# De Novo Triacylglycerol Biosynthesis TG(18:3(6Z,9Z,12Z)/20:4(8Z,11Z,14Z,17Z)/20:2(11Z,14Z)) (SMP0159595)

Organism: Bos taurus
Category: Metabolite Pathway / Metabolic
Propagated by homology from SMP0033357

## Description
A triglyceride (TG, triacylglycerol, TAG, or triacylglyceride) is an ester derived from glycerol and three fatty acids. Triglycerides are the main constituents of body fat in humans and other animals, as well as vegetable fat. They are also present in the blood to enable the bidirectional transference of adipose fat and blood glucose from the liver, and are a major component of human skin oils. (Wikipedia) De novo biosynthesis of triglycerides is also known as the phosphatidic acid pathway, and it is mainly associated with the liver and adipose tissue. All membrane-localized enzymes are coloured dark green in the image. First, dihydroxyacetone phosphate (or glycerone phosphate) from glycolysis is used by the cytosolic enzyme glycerol-3-phosphate dehydrogenase [NAD(+)] to synthesize sn-glycerol 3-phosphate. Second, the mitochondrial outer membrane enzyme glycerol-3-phosphate acyltransferase esterifies an acyl-group to the sn-1 position of sn-glycerol 3-phosphate to form 1-acyl-sn-glycerol 3-phosphate (lysophosphatidic acid or LPA). The next three steps are localized to the endoplasmic reticulum membrane. The enzyme 1-acyl-sn-glycerol-3-phosphate acyltransferase converts LPA into phosphatidic acid (1,2-diacyl-sn-glycerol 3-phosphate) by esterifying an acyl-group to the sn-2 position of the glycerol backbone. Next, magnesium-dependent phosphatidate phosphatase catalyzes the conversion of phosphatidic acid into diacylglycerol. Last, the enzyme diacylglycerol O-acyltransferase synthesizes triacylglycerol from diacylglycerol and a fatty acyl-CoA.

## Reactions among these elements
1. Dihydroxyacetone phosphate + NADH => Glycerol 3-phosphate + NAD; catalysed by Glycerol-3-phosphate dehydrogenase [NAD(+)], cytoplasmic (GPD1)
2. γ-Linolenoyl-CoA + Glycerol 3-phosphate => Coenzyme A + LysoPA(18:3(6Z,9Z,12Z)/0:0); catalysed by Glycerol-3-phosphate acyltransferase (GNPAT)
3. LysoPA(18:3(6Z,9Z,12Z)/0:0) + Eicosatetraenoyl-CoA => Coenzyme A + PA(18:3(6Z,9Z,12Z)/20:4(8Z,11Z,14Z,17Z)); catalysed by 1-Acyl-sn-glycerol-3-phosphate acyltransferase (AGPAT1)
4. PA(18:3(6Z,9Z,12Z)/20:4(8Z,11Z,14Z,17Z)) + Water => DG(18:3(6Z,9Z,12Z)/20:4(8Z,11Z,14Z,17Z)/0:0) + Phosphate; catalysed by Phosphatidate phosphatase
5. DG(18:3(6Z,9Z,12Z)/20:4(8Z,11Z,14Z,17Z)/0:0) + Eicosadienoyl-CoA => TG(18:3(6Z,9Z,12Z)/20:4(8Z,11Z,14Z,17Z)/20:2(11Z,14Z)) + Coenzyme A; catalysed by Diacylglycerol O-acyltransferase

## Proteins
Glycerol-3-phosphate dehydrogenase [NAD(+)], cytoplasmic (GPD1, Q5EA88)

## Metabolites
Coenzyme A; DG(18:3(6Z,9Z,12Z)/20:4(8Z,11Z,14Z,17Z)/0:0); Dihydroxyacetone phosphate; Eicosadienoyl-CoA; Eicosatetraenoyl-CoA; Glycerol 3-phosphate; Hydrogen Ion; LysoPA(18:3(6Z,9Z,12Z)/0:0); NAD; NADH; PA(18:3(6Z,9Z,12Z)/20:4(8Z,11Z,14Z,17Z)); Phosphate; TG(18:3(6Z,9Z,12Z)/20:4(8Z,11Z,14Z,17Z)/20:2(11Z,14Z)); Water; γ-Linolenoyl-CoA

## References
PMID 16305752, PMID 16276094, PMID 11860120, PMID 19393038, PMID 11827942, PMID 12077321